AGORA2 Escherichia coli EC1866: Inositol phosphate metabolism
Organism: Escherichia coli EC1866
11 reactions and 10 genes.

- H2O + 1-phosphatidyl-1D-myo-inositol 3,4-bisphosphate(5-) → 1-phosphatidyl-1D-myo-inositol 3-phosphate(3-) + phosphate in the cytosol. 1-Phosphatidyl-1D-Myo-Inositol-3, 4-Bisphosphate 4-Phosphohydrolase (EC 3.1.3.66), encoded by ECEC1866_RS02195. Rhea 17196; KEGG R07299.
- ATP + 1D-myo-inositol 1,4,5-trisphosphate(6-) → ADP + H+ + 1D-myo-inositol 1,3,4,5-tetrakisphosphate(8-) in the cytosol. Inositol-1, 4, 5-Trisphosphate 3-Kinase, encoded by ECEC1866_RS21440 or WP_000570541.1. MetaNetX MNXR101564.
- H2O + 1D-myo-inositol 1,3,4,5-tetrakisphosphate(8-) → 1D-myo-inositol 1,3,4-trisphosphate(6-) + phosphate in the cytosol. Inositol-1, 3, 4, 5-Trisphosphate 5-Phosphatase, encoded by WP_000589487.1. MetaNetX MNXR100889.
- H2O + 1D-myo-inositol 1,4,5-trisphosphate(6-) → (1R,2R,3R,4R,5R,6S)-2,3,5,6-tetrahydroxy-4-(phosphonatooxy)cyclohexyl phosphate + phosphate in the cytosol. Inositol-1, 4, 5-Trisphosphate 5-Phosphatase, encoded by WP_000589487.1. MetaNetX MNXR101565.
- H2O + 1D-myo-inositol 1-phosphate(2-) → myo-inositol + phosphate in the cytosol. Myo-Inositol 1-Phosphatase (EC 3.1.3.25), encoded by ECEC1866_RS10515. Rhea 27673; KEGG R01185; MetaNetX MNXR101570.
- H2O + 1D-myo-Inositol 3,4-bisphosphate → 1D-myo-inositol 3-phosphate(2-) + phosphate in the cytosol. Inositol-3, 4-Bisphosphate 4-Phosphatase (EC 3.1.3.66), encoded by ECEC1866_RS02195. MetaNetX MNXR100776.
- H2O + 1D-myo-inositol 3-phosphate(2-) → myo-inositol + phosphate in the cytosol. Myo-Inositol 3-Phosphatase (EC 3.1.3.25), encoded by ECEC1866_RS10515. Rhea 30742; KEGG R01187; MetaNetX MNXR101574.
- H2O + 1D-myo-inositol 4-phosphate(2-) → myo-inositol + phosphate in the cytosol. Myo-Inositol 4-Phosphatase (EC 3.1.3.25), encoded by ECEC1866_RS10515. Rhea 30738; KEGG R01186; MetaNetX MNXR101579.
- H2O + myo-inositol hexakisphosphate(12-) ⇌ myo-inositol 1,3,4,5,6-pentakisphosphate(10-) + phosphate in the cytosol. myo-Inositol-hexakisphosphate 6-phosphohydrolase, encoded by ECEC1866_RS01440 or WP_001132955.1.
- H2O + 1-phosphatidyl-1D-myo-inositol 3,4,5-trisphosphate(7-) ⇌ phosphatidylinositol 4,5-bisphosphate + phosphate in the cytosol. Phosphatidylinositol-3,4,5-trisphosphate 3-phosphohydrolase, encoded by WP_000491488.1.
- ATP + 1-phosphatidyl-1D-myo-inositol 4-phosphate(3-) ⇌ ADP + H+ + phosphatidylinositol 4,5-bisphosphate in the cytosol. ATP:1-phosphatidyl-1D-myo-inositol-4-phosphate 5-phosphotransferase, encoded by WP_000193393.1 or WP_000818618.1.

Genes: ECEC1866_RS02195, WP_000589487.1, ECEC1866_RS21440, WP_000570541.1, ECEC1866_RS10515, ECEC1866_RS01440, WP_001132955.1, WP_000491488.1, WP_000193393.1, WP_000818618.1